(S)-lactate fermentation to propanoate, acetate and hydrogen in an organism or community that the file does not name
Subsystem of GCA_000156175.1 (dienerlab/2026_strain_course), a genome-scale metabolic model of an organism or community that the file does not name. It holds 7 reactions and 5 genes.

- ATP + Acetate <=> ADP + Acetylphosphate in the cytosol. ATP:acetate phosphotransferase (EC 2.7.2.1), encoded by GG692710_1_51.
- Phosphate + Acetyl-CoA <=> CoA + Acetylphosphate in the cytosol. acetyl-CoA:phosphate acetyltransferase (EC 2.3.1.8), encoded by GG692710_1_52.
- NAD + L-Lactate <=> H+ + Pyruvate + NADH in the cytosol. (S)-Lactate:NAD+ oxidoreductase (EC 1.1.1.27), encoded by GG692710_1_580 or GG692710_1_963.
- Pyruvate + CoA => Acetyl-CoA + Formate in the cytosol. Acetyl-CoA:formate C-acetyltransferase (EC 2.3.1.54), encoded by GG692711_1_75.
- ATP + Propionate <=> ADP + Propionyl phosphate in the cytosol. ATP:propanoate phosphotransferase (EC 2.7.2.15, 2.7.2.1), encoded by GG692710_1_51.
- NAD + 3-Mercaptolactate <=> H+ + NADH + Mercaptopyruvate in the cytosol. 3-Mercaptolactate:NAD+ oxidoreductase (EC 1.1.1.27), encoded by GG692710_1_580 or GG692710_1_963.
- CoA + 2-Oxobutyrate => Formate + Propionyl-CoA in the cytosol. propanoyl-CoA:formate C-propanoyltransferase (EC 2.3.1.-, 2.3.1.54), encoded by GG692711_1_75.